Organism: Rattus norvegicus
Category: Metabolic

Summary:
A triglyceride (TG, triacylglycerol, TAG, or triacylglyceride) is an ester derived from glycerol and three fatty acids. Triglycerides are the main constituents of body fat in humans and other animals, as well as vegetable fat. They are also present in the blood to enable the bidirectional transference of adipose fat and blood glucose from the liver, and are a major component of human skin oils (Wikipedia). De novo biosynthesis of triglycerides is also known as the phosphatidic acid pathway, and it is mainly associated with the liver and adipose tissue. All membrane-localized enzymes are coloured dark green in the image. First, dihydroxyacetone phosphate (or glycerone phosphate) from glycolysis is used by the cytosolic enzyme glycerol-3-phosphate dehydrogenase [NAD(+)] to synthesize sn-glycerol 3-phosphate. Second, the mitochondrial outer membrane enzyme glycerol-3-phosphate acyltransferase esterifies an acyl-group to the sn-1 position of sn-glycerol 3-phosphate to form 1-acyl-sn-glycerol 3-phosphate (lysophosphatidic acid or LPA). The next three steps are localized to the endoplasmic reticulum membrane. The enzyme 1-acyl-sn-glycerol-3-phosphate acyltransferase converts LPA into phosphatidic acid (1,2-diacyl-sn-glycerol 3-phosphate) by esterifying an acyl-group to the sn-2 position of the glycerol backbone. Next, magnesium-dependent phosphatidate phosphatase catalyzes the conversion of phosphatidic acid into diacylglycerol. Last, the enzyme diacylglycerol O-acyltransferase synthesizes triacylglycerol from diacylglycerol and a fatty acyl-CoA.

Steps:
1. NADH + Dihydroxyacetone phosphate + Hydrogen Ion => NAD + Glycerol 3-phosphate; enzyme: Glycerol-3-phosphate dehydrogenase [NAD(+)], cytoplasmic (Gpd1l)
2. Stearoyl-CoA + Glycerol 3-phosphate => Coenzyme A + LPA(18:0/0:0); enzyme: Glycerol-3-phosphate acyltransferase 2, mitochondrial (Gpat2)
3. Transport: LPA(18:0/0:0) [Mitochondrial Outer Membrane] => LPA(18:0/0:0) [Endoplasmic Reticulum Membrane]
4. LPA(18:0/0:0) + cis-Vaccenoyl-CoA => Coenzyme A + PA(18:0/18:1(11Z)); enzyme: 1-acylglycerol-3-phosphate O-acyltransferase 1
5. Water + PA(18:0/18:1(11Z)) => DG(18:0/18:1(11Z)/0:0) + Phosphate; enzyme: Lipin 2
6. Eicosapentaenoyl-CoA + DG(18:0/18:1(11Z)/0:0) => Coenzyme A + TG(18:0/18:1(11Z)/20:5(5Z,8Z,11Z,14Z,17Z)); enzyme: Diacylglycerol O-acyltransferase (Dgat1)

Linked pathways:
Glycolysis via Dihydroxyacetone phosphate

Proteins:
Glycerol-3-phosphate dehydrogenase [NAD(+)] (Gpd1l, D3ZAP9); Glycerol-3-phosphate acyltransferase 2, mitochondrial (Gpat2, D3ZI76); 1-acylglycerol-3-phosphate O-acyltransferase 1; Lipin 2; Diacylglycerol O-acyltransferase 1 (Dgat1, Q9ERM3)

Metabolites:
Coenzyme A; DG(18:0/18:1(11Z)/0:0); Dihydroxyacetone phosphate; Eicosapentaenoyl-CoA; Glycerol 3-phosphate; Hydrogen Ion; LPA(18:0/0:0); NAD; NADH; PA(18:0/18:1(11Z)); Phosphate; Stearoyl-CoA; TG(18:0/18:1(11Z)/20:5(5Z,8Z,11Z,14Z,17Z)); Water; cis-Vaccenoyl-CoA

Pathway: De Novo Triacylglycerol Biosynthesis TG(18:0/18:1(11Z)/20:5(5Z,8Z,11Z,14Z,17Z)) (SMP0089852, PW090872)